Cardiolipin Biosynthesis CL(10:0/12:0/i-16:0/i-16:0) (SMP0176876, PW178568)

Organism: Homo sapiens
Category: Metabolic

Summary:
Cardiolipin (CL) is an important component of the inner mitochondrial membrane where it constitutes about 20% of the total lipid composition. It is essential for the optimal function of numerous enzymes that are involved in mitochondrial energy metabolism (Wikipedia). Cardiolipin biosynthesis occurs mainly in the mitochondria, but there also exists an alternative synthesis route for CDP-diacylglycerol that takes place in the endoplasmic reticulum. This second route may supplement this pathway. All membrane-localized enzymes are coloured dark green in the image. First, dihydroxyacetone phosphate (or glycerone phosphate) from glycolysis is used by the cytosolic enzyme glycerol-3-phosphate dehydrogenase [NAD(+)] to synthesize sn-glycerol 3-phosphate. Second, the mitochondrial outer membrane enzyme glycerol-3-phosphate acyltransferase esterifies an acyl-group to the sn-1 position of sn-glycerol 3-phosphate to form 1-acyl-sn-glycerol 3-phosphate (lysophosphatidic acid or LPA). Third, the enzyme 1-acyl-sn-glycerol-3-phosphate acyltransferase converts LPA into phosphatidic acid (PA or 1,2-diacyl-sn-glycerol 3-phosphate) by esterifying an acyl-group to the sn-2 position of the glycerol backbone. PA is then transferred to the inner mitochondrial membrane to continue cardiolipin synthesis. Fourth, magnesium-dependent phosphatidate cytidylyltransferase catalyzes the conversion of PA into CDP-diacylglycerol. Fifth, CDP-diacylglycerol--glycerol-3-phosphate 3-phosphatidyltransferase synthesizes phosphatidylglycerophosphate (PGP). Sixth, phosphatidylglycerophosphatase and protein-tyrosine phosphatase dephosphorylates PGP to form phosphatidylglycerol (PG). Last, cardiolipin synthase catalyzes the synthesis of cardiolipin by transferring a phosphatidyl group from a second CDP-diacylglycerol to PG. It requires a divalent metal cation cofactor.

Reactions among these elements:
1. Dihydroxyacetone phosphate + NADH => Glycerol 3-phosphate + NAD; enzyme: Glycerol-3-phosphate dehydrogenase [NAD(+)], cytoplasmic (GPD1)
2. Decanoyl-CoA + Glycerol 3-phosphate => Coenzyme A + LysoPA(10:0/0:0); enzyme: Glycerol-3-phosphate acyltransferase (GPAM), glycerol-3-phosphate acyltransferase
3. LysoPA(10:0/0:0) + Lauroyl-CoA => Coenzyme A + PA(10:0/12:0); enzyme: 1-Acyl-sn-glycerol-3-phosphate acyltransferase epsilon

Proteins:
Glycerol-3-phosphate dehydrogenase [NAD(+)], cytoplasmic (GPD1, P21695); 1-Acyl-sn-glycerol-3-phosphate acyltransferase epsilon (AGPAT5, Q9NUQ2); Phosphatidate cytidylyltransferase 2 (CDS2, O95674); CDP-diacylglycerol--glycerol-3-phosphate 3-phosphatidyltransferase, mitochondrial (PGS1, Q32NB8); Phosphatidylglycerophosphatase and protein-tyrosine phosphatase 1 (PTPMT1, Q8WUK0); Cardiolipin synthase (CRLS1, Q9UJA2); Glycerol-3-phosphate acyltransferase

Genes in the diagram:
GPAM

Metabolites:
CDP-DG(10:0/12:0); CDP-DG(i-16:0/i-16:0); Coenzyme A; Cytidine monophosphate; Cytidine triphosphate; Decanoyl-CoA; Dihydroxyacetone phosphate; Glycerol 3-phosphate; Hydrogen Ion; Lauroyl-CoA; LysoPA(10:0/0:0); NAD; NADH; PA(10:0/12:0); PG(16:0/16:0); PGP(10:0/12:0); Phosphate; Pyrophosphate; Water

References:
PMID 16678169, PMID 21173190, PMID 22409430, PMID 16460752, PMID 24549054, PMID 7772607, PMID 14702039, PMID 17974005